Skeletal Muscle ['T1(81398)'] (ACabbia/tissueModels-distance): Glycosylphosphatidylinositol (GPI)-anchor biosynthesis
Organism: an organism or community that the file does not name
21 reactions and 18 genes.
The model file names no subsystems; reactions are grouped by the subsystem or pathway that their identifiers have in BiGG, VMH, KEGG or MetaCyc, so a group may be only a fragment of its pathway.

1. GlcN-acylPI mannosyltransferase, endoplasmic reticulum
   dolichyl D-mannosyl phosphate + N-acetyl-D-glucosaminylphosphatidylinositol → dolichyl phosphate(2-) + 2 proton + mannosyl-glucosaminyl-acylphosphatidylinositiol (H2)  (endoplasmic reticulum)

2. H2 phosphoethanolaminyl transferase, endoplasmic reticulum
   mannosyl-glucosaminyl-acylphosphatidylinositiol (H2) + phosphatidylethanolamine → diglyceride + phosphoethanolaminyl-mannosyl-glucosylaminyl-acylphosphatidylinositol (H5)  (endoplasmic reticulum)
   Genes: HGNC:8967

3. H5 mannosyltransferase, endoplasmic reticulum
   dolichyl D-mannosyl phosphate + phosphoethanolaminyl-mannosyl-glucosylaminyl-acylphosphatidylinositol (H5) → dolichyl phosphate(2-) + 2 proton + (mannosyl),(phosphoethanolaminyl)-mannosyl-glucosylaminyl-acylphosphatidylinositol (B)  (endoplasmic reticulum)

4. B mannosyltransferase, endoplasmic reticulum
   dolichyl D-mannosyl phosphate + (mannosyl),(phosphoethanolaminyl)-mannosyl-glucosylaminyl-acylphosphatidylinositol (B) → dolichyl phosphate(2-) + 2 proton + (dimannosyl),(phosphoethanolaminyl)-mannosyl-glucosylaminyl-acylphosphatidylinositol (H6)  (endoplasmic reticulum)

5. H6 phosphoethanolaminyl transferase, endoplasmic reticulum
   (dimannosyl),(phosphoethanolaminyl)-mannosyl-glucosylaminyl-acylphosphatidylinositol (H6) + phosphatidylethanolamine → diglyceride + (phosphoethanolaminyl-dimannosyl),(phosphoethanolaminyl)-mannosyl-glucosaminyl-acylphosphatidylinositol (H7)  (endoplasmic reticulum)
   Genes: HGNC:23215 and HGNC:8962

6. H7 phosphoethanolaminyl transferase, endoplasmic reticulum
   (phosphoethanolaminyl-dimannosyl),(phosphoethanolaminyl)-mannosyl-glucosaminyl-acylphosphatidylinositol (H7) + phosphatidylethanolamine → diglyceride + {[PE-Man-],[PE-]Man},{PE-}Man-GlcN-acylPI  (endoplasmic reticulum)
   Genes: HGNC:25985 and HGNC:8962

7. H8 transamidase, endoplasmic reticulum
   {[PE-Man-],[PE-]Man},{PE-}Man-GlcN-acylPI + acyl-GPI → {[(Prot-PE-Man),(PE)-Man],[PE]}-Man-GlcN-acylPI + glycophosphatidylinositol (GPI) signal sequence (C-terminal peptide)  (endoplasmic reticulum)
   Genes: HGNC:14937 and HGNC:14938 and HGNC:15791 and HGNC:4446 and HGNC:8965

8. glycophosphatidylinositol (GPI) deacylase, endoplasmic reticulum
   {[(Prot-PE-Man),(PE)-Man],[PE]}-Man-GlcN-acylPI + water → deacylated-glycophosphatidylinositol (GPI)-anchored protein + proton + palmitate  (endoplasmic reticulum)
   Genes: HGNC:25712

9. H7 transamidase, endoplasmic reticulum
   (phosphoethanolaminyl-dimannosyl),(phosphoethanolaminyl)-mannosyl-glucosaminyl-acylphosphatidylinositol (H7) + acyl-GPI → (phosphoethanolaminyl-dimannosyl),(phosphoethanolaminyl)-mannosyl-glucosaminyl-acylphosphatidylinositol + glycophosphatidylinositol (GPI) signal sequence (C-terminal peptide)  (endoplasmic reticulum)
   Genes: HGNC:14937 and HGNC:14938 and HGNC:15791 and HGNC:4446 and HGNC:8965

10. glycophosphatidylinositol (GPI) deacylase, endoplasmic reticulum
   (phosphoethanolaminyl-dimannosyl),(phosphoethanolaminyl)-mannosyl-glucosaminyl-acylphosphatidylinositol + water → deacylated-(phosphoethanolaminyl-dimannosyl),(phosphoethanolaminyl)-mannosyl-glucosaminyl-acylphosphatidylinositol + proton + palmitate  (endoplasmic reticulum)
   Genes: HGNC:25712

11. H2 mannosyltransferase, endoplasmic reticulum
   dolichyl D-mannosyl phosphate + mannosyl-glucosaminyl-acylphosphatidylinositiol (H2) → dolichyl phosphate(2-) + 2 proton + dimannosyl-glucosaminyl-acylphosphatidylinositol (H3)  (endoplasmic reticulum)

12. H3 phosphoethanolaminyl transferase, endoplasmic reticulum
   dimannosyl-glucosaminyl-acylphosphatidylinositol (H3) + phosphatidylethanolamine → diglyceride + (mannosyl),(phosphoethanolaminyl)-mannosyl-glucosylaminyl-acylphosphatidylinositol (B)  (endoplasmic reticulum)
   Genes: HGNC:8967

13. H3 mannosyltransferase, endoplasmic reticulum
   dolichyl D-mannosyl phosphate + dimannosyl-glucosaminyl-acylphosphatidylinositol (H3) → dolichyl phosphate(2-) + 2 proton + trimannosyl-glucosaminyl-acylphosphatidylinositol (H4)  (endoplasmic reticulum)

14. H4 phosphoethanolaminyl transferase, endoplasmic reticulum
   trimannosyl-glucosaminyl-acylphosphatidylinositol (H4) + phosphatidylethanolamine → diglyceride + phosphoethanolaminyl-trimannosyl-glucosaminyl-acylphosphatidylinositol (H6)  (endoplasmic reticulum)
   Genes: HGNC:23215 and HGNC:8962

15. H6 phosphoethanolaminyl transferase, endoplasmic reticulum
   phosphoethanolaminyl-trimannosyl-glucosaminyl-acylphosphatidylinositol (H6) + phosphatidylethanolamine → diglyceride + (phosphoethanolaminyl-mannosyl),(phosphoethanolaminyl)-dimannosyl-glucosaminyl-acylphosphatidylinositol (H7)  (endoplasmic reticulum)
   Genes: HGNC:25985 and HGNC:8962

16. H7 phosphoethanolaminyl transferase, endoplasmic reticulum
   (phosphoethanolaminyl-mannosyl),(phosphoethanolaminyl)-dimannosyl-glucosaminyl-acylphosphatidylinositol (H7) + phosphatidylethanolamine → diglyceride + {[PE-Man-],[PE-]Man},{PE-}Man-GlcN-acylPI  (endoplasmic reticulum)
   Genes: HGNC:8967

17. H6 phosphoethanolaminyl transferase, endoplasmic reticulum
   phosphoethanolaminyl-trimannosyl-glucosaminyl-acylphosphatidylinositol (H6) + phosphatidylethanolamine → diglyceride + (phosphoethanolaminyl-dimannosyl),(phosphoethanolaminyl)-mannosyl-glucosaminyl-acylphosphatidylinositol (H7)  (endoplasmic reticulum)
   Genes: HGNC:8967

18. H4 phosphoethanolaminyl transferase, endoplasmic reticulum
   trimannosyl-glucosaminyl-acylphosphatidylinositol (H4) + phosphatidylethanolamine → diglyceride + (dimannosyl),(phosphoethanolaminyl)-mannosyl-glucosylaminyl-acylphosphatidylinositol (H6)  (endoplasmic reticulum)
   Genes: HGNC:8967

19. phosphatidylinositol N-acetylglucosaminyltransferase
   1-phosphatidyl-1D-myo-inositol(1-) + UDP-N-acetyl-alpha-D-glucosamine(2-) → 6-(N-acetyl-alpha-D-glucosaminyl)-1-phosphatidyl-1D-myo-inositol(1-) + proton + UDP(3-)  (cytoplasm)
   Genes: HGNC:14135 and HGNC:3006 and HGNC:3046 and HGNC:8957 and HGNC:8960 and HGNC:8964

20. N-acetylglucosaminylphosphatidylinositol deacetylase, EC 3.5.1.89
   6-(N-acetyl-alpha-D-glucosaminyl)-1-phosphatidyl-1D-myo-inositol(1-) + water → acetate + 6-(alpha-D-glucosaminyl)-1-phosphatidyl-1D-myo-inositol  (cytoplasm)
   Genes: HGNC:8966

21. glucosaminylphosphatidyl inositol acetyltransferase
   6-(alpha-D-glucosaminyl)-1-phosphatidyl-1D-myo-inositol + palmitoyl-CoA(4-) → coenzyme A(4-) + N-acetyl-D-glucosaminylphosphatidylinositol  (cytoplasm)
   Genes: HGNC:23213